A KEGG organism pathway
Organism: Peribacillus sp. S4 (Prokaryotes > Bacteria > Bacilli > Peribacillus)
The steps and any description are KEGG's general ones. This genome's genes are matched to them by orthology.
Only part of this genome's gene assignments is listed here.

Reactions
* L-Aspartate => L-Asparagine. ATP + L-Aspartate + Ammonia <=> AMP + Diphosphate + L-Asparagine (R00483, EC 6.3.1.1). Catalysed by aspartate--ammonia ligase: asnA (ACJ9PY_20620).
* L-Asparagine => L-Aspartate. L-Asparagine + H2O <=> L-Aspartate + Ammonia (R00485, EC 3.5.1.1). Catalysed by L-asparaginase: ACJ9PY_14040.
* Glycine <=> L-Serine. 5,10-Methylenetetrahydrofolate + Glycine + H2O <=> Tetrahydrofolate + L-Serine (R00945, EC 2.1.2.1). Catalysed by glycine hydroxymethyltransferase: glyA (ACJ9PY_12490), glyA (ACJ9PY_25950).

This pathway is Cyanoamino acid metabolism - Peribacillus sp. S4.
KEGG pathway pers00460
Class: Metabolism > Metabolism of other amino acids
